AGORA2 Escherichia coli EC4196: O-glycan degradation
Organism: Escherichia coli EC4196
5 reactions and 3 genes.

reaction | equation | compartment | EC | gene rule | PMID
GD1BS: GD1b synthase | CMP-N-acetyl-beta-neuraminate(2-) + ganglioside GM1 <-> CMP + GD1b + H+ | cytosol | - | ECEC4196_RS23335 or WP_000347215.1 | -
GD2S: GD2 synthase | N-Acetyl-D-galactosaminyl-1,4-beta-N-acetylneuraminyl-2,3-alpha-D- galactosyl-1,4-beta-D-glucosylceramide + CMP-N-acetyl-beta-neuraminate(2-) <-> CMP + GD2 + H+ | cytosol | - | WP_000347215.1 or ECEC4196_RS23335 | -
GQ1S: GQ1 synthase | CMP-N-acetyl-beta-neuraminate(2-) + GT1a <-> CMP + GQ1 + H+ | cytosol | - | WP_000347215.1 or ECEC4196_RS23335 | -
GT1BS: GT1b synthase | CMP-N-acetyl-beta-neuraminate(2-) + N-acetylneuraminosyl-D-galactosyl-N-acetyl-D-galactosaminyl-(N-acetylneuraminosyl)-D-galactosyl-D-glucosylceramide dianion <-> CMP + GT1b + H+ | cytosol | - | WP_000347215.1 or ECEC4196_RS23335 | -
NEU23: Sialidase, Cytosol (Neu2) | GT1b + H2O -> N-acetylneuraminate + GD1b | cytosol | - | WP_000871478.1 | -